blankName (saracardoso/Metabolic_Models): genome-scale metabolic model of Homo sapiens
File 32_scrEXT009_IL17+ CD4 Tcells.xml.gz in the GitHub repository saracardoso/Metabolic_Models.

The model has 11894 reactions, 7131 metabolites and 3052 genes. Metabolites by compartment: cytosol 2708, extracellular 1599, mitochondria 817, endoplasmic reticulum 783, peroxisome 422, lysosome 395, Golgi apparatus 286, nucleus 120, inner mitochondria 1.

Subsystems (reactions, genes):
- Transport reactions: 4034, 586
- Exchange/demand reactions: 1497, 0
- Drug metabolism: 572, 55
- Fatty acid oxidation: 455, 65
- Peptide metabolism: 242, 0
- Bile acid biosynthesis: 230, 97
- Formation and hydrolysis of cholesterol esters: 173, 4
- Leukotriene metabolism: 169, 205
- Carnitine shuttle (endoplasmic reticular): 131, 7
- Xenobiotics metabolism: 122, 98
- Sphingolipid metabolism: 120, 134
- Nucleotide metabolism: 118, 159
- Arachidonic acid metabolism: 118, 107
- Carnitine shuttle (mitochondrial): 112, 8
- Phenylalanine, tyrosine and tryptophan biosynthesis: 106, 109
- Purine metabolism: 104, 138
- Glycerophospholipid metabolism: 94, 109
- Inositol phosphate metabolism: 87, 108
- N-glycan metabolism: 84, 69
- Keratan sulfate degradation: 76, 13
- Omega-3 fatty acid metabolism: 75, 53
- Glycerolipid metabolism: 74, 66
- Pyrimidine metabolism: 73, 75
- Steroid metabolism: 73, 92
- Fatty acid activation (cytosolic): 67, 17
- Arginine and proline metabolism: 65, 53
- Glycine, serine and threonine metabolism: 63, 50
- Retinol metabolism: 63, 99
- Fatty acid biosynthesis: 62, 22
- Acyl-CoA hydrolysis: 62, 8
- Estrogen metabolism: 62, 71
- Folate metabolism: 62, 18
- Prostaglandin biosynthesis: 61, 39
- Beta oxidation of even-chain fatty acids (mitochondrial): 59, 13
- Keratan sulfate biosynthesis: 59, 22
- Cholesterol metabolism: 57, 31
- Carnitine shuttle (cytosolic): 56, 3
- Fatty acid activation (endoplasmic reticular): 55, 11
- Tyrosine metabolism: 53, 40
- Miscellaneous: 53, 68
- Valine, leucine, and isoleucine metabolism: 52, 48
- Beta oxidation of even-chain fatty acids (peroxisomal): 50, 9
- Blood group biosynthesis: 49, 16
- Tricarboxylic acid cycle and glyoxylate/dicarboxylate metabolism: 47, 53
- Chondroitin / heparan sulfate biosynthesis: 45, 44
- Vitamin E metabolism: 45, 55
- Chondroitin sulfate degradation: 44, 17
- Glycolysis / Gluconeogenesis: 40, 81
- Cysteine and methionine metabolism: 40, 39
- Glycosphingolipid biosynthesis-lacto and neolacto series: 40, 25
- Omega-6 fatty acid metabolism: 39, 38
- Starch and sucrose metabolism: 38, 31
- Beta oxidation of unsaturated fatty acids (n-9) (peroxisomal): 38, 9
- Beta oxidation of odd-chain fatty acids (mitochondrial): 38, 12
- Alanine, aspartate and glutamate metabolism: 37, 37
- Lysine metabolism: 37, 46
- Protein degradation: 35, 21
- Pyruvate metabolism: 33, 47
- Bile acid recycling: 33, 16
- Amino sugar and nucleotide sugar metabolism: 32, 31
- Fatty acid biosynthesis (unsaturated): 32, 15
- Glycosphingolipid biosynthesis-ganglio series: 32, 24
- Nicotinate and nicotinamide metabolism: 32, 48
- Fatty acid biosynthesis (even-chain): 30, 6
- Eicosanoid metabolism: 30, 32
- Heparan sulfate degradation: 30, 13
- Pentose phosphate pathway: 29, 29
- Fatty acid biosynthesis (odd-chain): 29, 1
- Linoleate metabolism: 29, 61
- Androgen metabolism: 29, 23
- Glycosylphosphatidylinositol (GPI)-anchor biosynthesis: 29, 25
- Vitamin D metabolism: 28, 10
- Cholesterol biosynthesis 1 (Bloch pathway): 27, 21
- Biopterin metabolism: 27, 12
- Pool reactions: 25, 19
- Protein assembly: 24, 13
- Beta oxidation of poly-unsaturated fatty acids (mitochondrial): 22, 11
- Galactose metabolism: 21, 29
- Propanoate metabolism: 21, 45
- Acylglycerides metabolism: 21, 39
- Beta oxidation of phytanic acid (peroxisomal): 21, 24
- Beta oxidation of unsaturated fatty acids (n-9) (mitochondrial): 21, 14
- Glycosphingolipid metabolism: 21, 78
- Isolated: 21, 474
- Aminoacyl-tRNA biosynthesis: 20, 20
- Fatty acid elongation (even-chain): 20, 15
- O-glycan metabolism: 19, 33
- Beta oxidation of di-unsaturated fatty acids (n-6) (peroxisomal): 19, 11
- Beta oxidation of di-unsaturated fatty acids (n-6) (mitochondrial): 19, 16
- Pantothenate and CoA biosynthesis: 19, 15
- Porphyrin metabolism: 18, 18
- Fructose and mannose metabolism: 17, 27
- Glutathione metabolism: 17, 33
- Beta oxidation of unsaturated fatty acids (n-7) (mitochondrial): 17, 14
- Cholesterol biosynthesis 3 (Kandustch-Russell pathway): 16, 9
- Pentose and glucuronate interconversions: 15, 13
- Histidine metabolism: 15, 45
- Tryptophan metabolism: 14, 19
- Biotin metabolism: 14, 4
- Beta-alanine metabolism: 13, 19
- Beta oxidation of branched-chain fatty acids (mitochondrial): 13, 10
- Serotonin and melatonin biosynthesis: 13, 29
- Metabolism of other amino acids: 12, 9
- Fatty acid elongation (odd-chain): 12, 15
- Fatty acid desaturation (even-chain): 12, 6
- Dietary fiber binding: 12, 0
- Glucocorticoid biosynthesis: 11, 8
- Ascorbate and aldarate metabolism: 11, 8
- Vitamin B6 metabolism: 11, 8
- Oxidative phosphorylation: 10, 100
- ROS detoxification: 10, 4
- Terpenoid backbone biosynthesis: 10, 8
- Glycosphingolipid biosynthesis-globo series: 10, 13
- Ubiquinone synthesis: 10, 3
- Artificial reactions: 9, 0
- Protein modification: 8, 205
- Sulfur metabolism: 8, 7
- C5-branched dibasic acid metabolism: 8, 3
- Carnitine shuttle (peroxisomal): 8, 7
- Beta oxidation of unsaturated fatty acids (n-7) (peroxisomal): 8, 9
- Ether lipid metabolism: 8, 40
- Phosphatidylinositol phosphate metabolism: 8, 9
- Butanoate metabolism: 7, 18
- Riboflavin metabolism: 6, 13
- Thiamine metabolism: 6, 3
- Vitamin A metabolism: 6, 7
- Phenylalanine metabolism: 6, 3
- Cholesterol biosynthesis 2: 4, 3
- Heme synthesis: 4, 2
- Vitamin B12 metabolism: 3, 2
- Heme degradation: 3, 3
- CoA synthesis: 3, 1
- Fatty acid desaturation (odd-chain): 2, 2
- Urea cycle: 2, 1
- Hippurate metabolism: 2, 0
- Lipoic acid metabolism: 1, 1
- Beta oxidation of odd-chain fatty acids (peroxisomal): 1, 0
- Vitamin C metabolism: 1, 0
- Vitamin B2 metabolism: 1, 1
- CoA catabolism: 1, 0

Biomass reaction Protein pool for biomass reaction: 0.0721 glycyl-tRNA(gly) + 0.0801 L-alanyl-tRNA(ala) + 0.0512 L-arginyl-tRNA(arg) + 0.0375 L-asparaginyl-tRNA(asn) + 0.0556 L-aspartyl-tRNA(asp) + 0.0183 L-cysteinyl-tRNA(cys) + 0.0428 L-glutaminyl-tRNA(gln) + 0.0783 L-glutamyl-tRNA(glu) + 0.0228 L-histidyl-tRNA(his) + 0.0442 L-isoleucyl-tRNA(ile) + 0.0911 L-leucyl-tRNA(leu) + 0.0719 L-lysyl-tRNA(lys) + 0.0222 L-methionyl-tRNA(met) + 0.0368 L-phenylalanyl-tRNA(phe) + 0.051 L-prolyl-tRNA(pro) + 0.0661 L-seryl-tRNA(ser) + 0.0535 L-threonyl-tRNA(thr) + 0.0098 L-tryptophanyl-tRNA(trp) + 0.0281 L-tyrosyl-tRNA(tyr) + 0.0667 L-valyl-tRNA(val) => 0.0801 tRNA(ala) + 0.0512 tRNA(arg) + 0.0375 tRNA(asn) + 0.0556 tRNA(asp) + 0.0183 tRNA(cys) + 0.0428 tRNA(gln) + 0.0783 tRNA(glu) + 0.0721 tRNA(gly) + 0.0228 tRNA(his) + 0.0442 tRNA(ile) + 0.0911 tRNA(leu) + 0.0719 tRNA(lys) + 0.0222 tRNA(met) + 0.0368 tRNA(phe) + 0.051 tRNA(pro) + 0.0661 tRNA(ser) + 0.0535 tRNA(thr) + 0.0098 tRNA(trp) + 0.0281 tRNA(tyr) + 0.0667 tRNA(val) + protein pool biomass

Biomass reaction Lipid pool for biomass reaction: 0.1155 cholesterol + 0.0115 cholesterol-ester pool + 0.0205 CL pool + 0.5029 PC-LD pool + 0.1905 PE-LD pool + 0.0692 PI pool + 0.019 PS-LD pool + 0.0613 SM pool + 0.0096 PG-CL pool => lipid pool biomass